MEintmetabat2297Balanced (celawson87/reverseEcology): Fermentations: Lactate|Lactate utilization|Respiratory dehydrogenases 1|Fermentations: Mixed acid
Organism: an organism or community that the file does not name
4 reactions and 2 genes.

1. (S)-Lactate:NAD+ oxidoreductase (rxn00499), EC 1.1.1.27
   NAD + L-Lactate <=> H+ + NADH + Pyruvate  (cytoplasm)
   Genes: kb|g.236106.CDS.884 or kb|g.236106.CDS.636

2. (S)-Lactate:ferricytochrome-c 2-oxidoreductase (rxn00145), EC 1.1.2.3
   2 Cytochrome c3+ + L-Lactate <=> 2 H+ + 2 Cytochrome c2+ + Pyruvate  (cytoplasm)
   Genes: kb|g.236106.CDS.884 or kb|g.236106.CDS.636

3. L-Lactate dehydrogenase (ubiquinone) (rxn08792), EC 1.1.2.3
   Ubiquinone-8 + L-Lactate => Ubiquinol-8 + Pyruvate  (cytoplasm)
   Genes: kb|g.236106.CDS.884 or kb|g.236106.CDS.636

4. L-Lactate dehydrogenase (menaquinone) (rxn08793), EC 1.1.2.3
   Menaquinone 8 + L-Lactate => Menaquinol 8 + Pyruvate  (cytoplasm)
   Genes: kb|g.236106.CDS.884 or kb|g.236106.CDS.636

Genes: kb|g.236106.CDS.884, kb|g.236106.CDS.636